pyrimidine ribonucleosides salvage II in Stanieria cyanosphaera
Subsystem of Stanieria-Cyanosphaera (paromita98/RECONSTRUCTION-OF-GENOME-SCALE-METABOLIC-MODEL), a genome-scale metabolic model of Stanieria cyanosphaera. It holds 5 reactions and 3 genes.

- H2O + H+ + Cytidine → NH3 + Uridine in the cytosol. Cytidine aminohydrolase (EC 3.5.4.5, 3.5.4.14), no gene assigned. KEGG R01878; MetaNetX MNXR97039.
- H2O + Uridine ⇌ Uracil + D-Ribose in the cytosol. Uridine ribohydrolase (EC 3.2.2.3), encoded by NC_019748_1_170073_168559 or NC_019748_1_2740869_2739424 or NC_019748_1_2811895_2810153. KEGG R01080; MetaNetX MNXR105161.
- H2O + Uridine ⇌ Uracil + beta-D-Ribofuranose in the cytosol. Uridine ribohydrolase (EC 3.2.2.3), encoded by NC_019748_1_170073_168559 or NC_019748_1_2740869_2739424 or NC_019748_1_2811895_2810153.
- H2O + H+ + Deoxycytidine → NH3 + Deoxyuridine in the cytosol. Deoxycytidine aminohydrolase (EC 3.5.4.5, 3.5.4.14), no gene assigned. KEGG R02485; MetaNetX MNXR97207.
- H2O + H+ + 5'-Deoxy-5-fluorocytidine → NH3 + Doxifluridine in the cytosol. 5'-deoxy-5-fluorocytidine aminohydrolase (EC 3.5.4.5, 3.5.4.14), no gene assigned. KEGG R08221; MetaNetX MNXR111785.